Desulfovibrio desulfuricans G20 SEED model (ModelSEED/ProjectNotebooks): Reactions with no subsystem (part 1 of 3)
Organism: Desulfovibrio desulfuricans
550 reactions and 294 genes.

reaction | equation | compartment | EC | gene rule | PMID
EX_cpd00104_b | BIOT ⇌ | extracellular | - | - | -
EX_cpd00073_b | Urea ⇌ | extracellular | - | - | -
EX_cpd00305_b | Thiamin ⇌ | extracellular | - | - | -
EX_cpd00971_b | Na+ ⇌ | extracellular | - | - | -
EX_cpd11590_b | met-L-ala-L ⇌ | extracellular | - | - | -
EX_cpd00322_b | L-Isoleucine ⇌ | extracellular | - | - | -
EX_cpd00069_b | L-Tyrosine ⇌ | extracellular | - | - | -
EX_cpd00098_b | Choline ⇌ | extracellular | - | - | -
EX_cpd00063_b | Ca2+ ⇌ | extracellular | - | - | -
EX_cpd00423_b | Vitamin B12r ⇌ | extracellular | - | - | -
EX_cpd00001_b | H2O ⇌ | extracellular | - | - | -
EX_cpd11586_b | ala-L-glu-L ⇌ | extracellular | - | - | -
EX_cpd11589_b | gly-asp-L ⇌ | extracellular | - | - | -
EX_cpd15603_b | Gly-Cys ⇌ | extracellular | - | - | -
EX_cpd00106_b | Fumarate ⇌ | extracellular | - | - | -
EX_cpd03847_b | Myristic acid ⇌ | extracellular | - | - | -
EX_cpd11588_b | gly-pro-L ⇌ | extracellular | - | - | -
EX_cpd00159_b | L-Lactate ⇌ | extracellular | - | - | -
EX_cpd00644_b | PAN ⇌ | extracellular | - | - | -
EX_cpd00048_b | Sulfate ⇌ | extracellular | - | - | -
EX_cpd00036_b | Succinate ⇌ | extracellular | - | - | -
EX_cpd01242_b | Thyminose ⇌ | extracellular | - | - | -
EX_cpd15605_b | Gly-Phe ⇌ | extracellular | - | - | -
EX_cpd00105_b | D-Ribose ⇌ | extracellular | - | - | -
EX_cpd00092_b | Uracil ⇌ | extracellular | - | - | -
EX_cpd03424_b | Vitamin B12 ⇌ | extracellular | - | - | -
EX_cpd00156_b | L-Valine ⇌ | extracellular | - | - | -
EX_cpd00176_b | 2-keto-3-deoxygluconate ⇌ | extracellular | - | - | -
EX_cpd00009_b | Phosphate ⇌ | extracellular | - | - | -
EX_cpd15606_b | Gly-Tyr ⇌ | extracellular | - | - | -
EX_cpd00100_b | Glycerol ⇌ | extracellular | - | - | -
EX_cpd00013_b | NH3 ⇌ | extracellular | - | - | -
EX_cpd00309_b | XAN ⇌ | extracellular | - | - | -
EX_cpd10515_b | Fe2+ ⇌ | extracellular | - | - | -
EX_cpd00030_b | Mn2+ ⇌ | extracellular | - | - | -
EX_cpd11591_b | Gly-Met ⇌ | extracellular | - | - | -
EX_cpd00254_b | Mg ⇌ | extracellular | - | - | -
EX_cpd11582_b | ala-L-Thr-L ⇌ | extracellular | - | - | -
EX_cpd01080_b | ocdca ⇌ | extracellular | - | - | -
EX_cpd00067_b | H+ ⇌ | extracellular | - | - | -
EX_cpd00034_b | Zn2+ ⇌ | extracellular | - | - | -
EX_cpd15604_b | Gly-Leu ⇌ | extracellular | - | - | -
EX_cpd00149_b | Co2+ ⇌ | extracellular | - | - | -
EX_cpd11580_b | Gly-Gln ⇌ | extracellular | - | - | -
EX_cpd00107_b | L-Leucine ⇌ | extracellular | - | - | -
EX_cpd00129_b | L-Proline ⇌ | extracellular | - | - | -
EX_cpd11583_b | Ala-Leu ⇌ | extracellular | - | - | -
EX_cpd11597_b | ARSENOBETAINE ⇌ | extracellular | - | - | -
EX_cpd00007_b | O2 ⇌ | extracellular | - | - | -
EX_cpd00058_b | Cu2+ ⇌ | extracellular | - | - | -
EX_cpd00033_b | Glycine ⇌ | extracellular | - | - | -
EX_cpd00214_b | Palmitate ⇌ | extracellular | - | - | -
EX_cpd01012_b | Cd2+ ⇌ | extracellular | - | - | -
EX_cpd11574_b | Molybdate ⇌ | extracellular | - | - | -
EX_cpd00635_b | Cbl ⇌ | extracellular | - | - | -
EX_cpd00531_b | Hg2+ ⇌ | extracellular | - | - | -
EX_cpd00011_b | CO2 ⇌ | extracellular | - | - | -
EX_cpd11585_b | L-alanylglycine ⇌ | extracellular | - | - | -
EX_cpd08306_b | Butyro-betaine ⇌ | extracellular | - | - | -
EX_cpd00205_b | K+ ⇌ | extracellular | - | - | -
EX_cpd11416_b | Biomass ⇌ | extracellular | - | - | -
EX_cpd11584_b | Ala-His ⇌ | extracellular | - | - | -
EX_cpd08305_b | crotonobetaine ⇌ | extracellular | - | - | -
EX_cpd00264_b | Spermidine ⇌ | extracellular | - | - | -
EX_cpd00540_b | BET ⇌ | extracellular | - | - | -
EX_cpd00139_b | Glycolate ⇌ | extracellular | - | - | -
EX_cpd00099_b | Cl- ⇌ | extracellular | - | - | -
EX_cpd11593_b | ala-L-asp-L ⇌ | extracellular | - | - | -
EX_cpd11592_b | gly-glu-L ⇌ | extracellular | - | - | -
EX_cpd11581_b | gly-asn-L ⇌ | extracellular | - | - | -
EX_cpd10516_b | fe3 ⇌ | extracellular | - | - | -
EX_cpd00118_b | Putrescine ⇌ | extracellular | - | - | -
EX_cpd00053_b | L-Glutamine ⇌ | extracellular | - | - | -
EX_cpd04097_b | Pb ⇌ | extracellular | - | - | -
EX_cpd01017_b | Cys-Gly ⇌ | extracellular | - | - | -
EX_cpd11587_b | Ala-Gln ⇌ | extracellular | - | - | -
succinate dehyrdogenase | FADH2 + Ubiquinone-8 → FAD + Ubiquinol-8 | cytosol | - | peg.1645 and peg.1646 | -
Butyro-betaine ABC transport | H2O [cytosol] + ATP [cytosol] + Butyro-betaine [extracellular] → ADP [cytosol] + Phosphate [cytosol] + H+ [cytosol] + Butyro-betaine [cytosol] | several | - | peg.440 | -
arsenobetaine transport in via ABC system | H2O [cytosol] + ATP [cytosol] + ARSENOBETAINE [extracellular] → ADP [cytosol] + Phosphate [cytosol] + H+ [cytosol] + ARSENOBETAINE [cytosol] | several | - | peg.440 | -
FACOAL170(ISO) | ATP + CoA + H+ + fa11 → PPi + AMP + fa11coa | cytosol | 6.2.1.3 | peg.208 | -
isoheptadecanoyl-1-acylglycerol-3-phosphate O-acyltransferase | fa11coa + 1-isoheptadecanoyl-sn-glycerol 3-phosphate → CoA + 1,2-diisoheptadecanoyl-sn-glycerol 3-phosphate | cytosol | 2.3.1.51 | peg.1311 | -
isoheptadecanoyl-phosphatidate cytidylyltransferase | CTP + 1,2-diisoheptadecanoyl-sn-glycerol 3-phosphate ⇌ PPi + CDP-1,2-diisoheptadecanoylglycerol | cytosol | 2.7.7.41 | peg.954 | -
isoheptadecanoyl-CDPdiacylglycerol:sn-glycerol-3-phosphate 3-phosphatidyltransferase | Glycerol-3-phosphate + CDP-1,2-diisoheptadecanoylglycerol ⇌ CMP + Diisoheptadecanoylphosphatidylglycerophosphate | cytosol | 2.7.8.5 | peg.2280 | -
isoheptadecanoyl-Phosphatidylglycerophosphate phosphohydrolase | H2O + Diisoheptadecanoylphosphatidylglycerophosphate → Phosphate + H+ + Diisoheptadecanoylphosphatidylglycerol | cytosol | 3.1.3.27 | peg.382 | -
isoheptadecanoyl-cardiolipin synthase | 2 Diisoheptadecanoylphosphatidylglycerol ⇌ Glycerol + Isoheptadecanoylcardiolipin (B. subtilis) | cytosol | - | peg.288 | -
Glycerophosphodiester phosphodiesterase (Glycerophosphoglycerol) | H2O + Glycerophosphoglycerol ⇌ Glycerol-3-phosphate + Glycerol | cytosol | 3.1.4.46 | peg.1975 | -
glycerol-3-phosphate acyltransferase (C14:1) | Glycerol-3-phosphate + Tetradecenoyl-ACP → ACP + 1-tetradec-7-enoyl-sn-glycerol 3-phosphate | cytosol | 2.3.1.15 | peg.2785 and peg.828 | -
2-methylpropionyl-CoA:[acyl-carrier-protein] transferase | Isobutyryl-CoA + ACP ⇌ CoA + isobutyryl-ACP | cytosol | 2.3.1.0 | peg.2110 | -
2-methylpropionyl-ACP:malonyl-[acyl-carrier-protein] C-acyltransferase (decarboxylating) | H+ + Malonyl-acyl-carrierprotein- + isobutyryl-ACP → CO2 + ACP + 4-methyl-3-oxo-pentanoyl-ACP | cytosol | 2.3.1.0 | peg.2786 and peg.2789 | -
2-methylbutanoyl-CoA:[acyl-carrier-protein] transferase | 2-Methylbutyryl-CoA + ACP ⇌ CoA + 2-methylbutyryl-ACP | cytosol | 2.3.1.0 | peg.2110 | -
4-methyl-3-oxo-hexanoyl-ACP:malonyl-[acyl-carrier-protein] C-acyltransferase (decarboxylating) | H+ + Malonyl-acyl-carrierprotein- + 2-methylbutyryl-ACP → CO2 + ACP + 4-methyl-3-oxo-hexanoyl-ACP | cytosol | 2.3.1.0 | peg.2786 and peg.2789 | -
3-methylbutanoyl-CoA:[acyl-carrier-protein] transferase | Isovaleryl-CoA + ACP ⇌ CoA + isovaleryl-ACP | cytosol | 2.3.1.0 | peg.2110 | -
3-methylbutanoyl-ACP:malonyl-[acyl-carrier-protein] C-acyltransferase (decarboxylating) | H+ + Malonyl-acyl-carrierprotein- + isovaleryl-ACP → CO2 + ACP + 5-methyl-3-oxo-hexanoyl-ACP | cytosol | 2.3.1.0 | peg.2786 and peg.2789 | -
14-methyl-pentadecanoyl-ACP:[acyl-carrier-protein] transferase | CoA + 14-methyl-pentadecanoyl-ACP ⇌ fa6coa + ACP | cytosol | 2.3.1.0 | peg.2110 | -
isohexadecanoyl-1-acylglycerol-3-phosphate O-acyltransferase | fa6coa + 1-isohexadecanoyl-sn-glycerol 3-phosphate → CoA + 1,2-diisohexadecanoyl-sn-glycerol 3-phosphate | cytosol | 2.3.1.51 | peg.1311 | -
isohexadecanoyl-phosphatidate cytidylyltransferase | CTP + 1,2-diisohexadecanoyl-sn-glycerol 3-phosphate ⇌ PPi + CDP-1,2-diisohexadecanoylglycerol | cytosol | 2.7.7.41 | peg.954 | -
isohexadecanoyl-CDPdiacylglycerol:sn-glycerol-3-phosphate 3-phosphatidyltransferase | Glycerol-3-phosphate + CDP-1,2-diisohexadecanoylglycerol ⇌ CMP + Diisohexadecanoylphosphatidylglycerophosphate | cytosol | 2.7.8.5 | peg.2280 | -
isohexadecanoyl-Phosphatidylglycerophosphate phosphohydrolase | H2O + Diisohexadecanoylphosphatidylglycerophosphate → Phosphate + H+ + Diisohexadecanoylphosphatidylglycerol | cytosol | 3.1.3.27 | peg.382 | -
isohexadecanoyl-cardiolipin synthase | 2 Diisohexadecanoylphosphatidylglycerol ⇌ Glycerol + Isohexadecanoylcardiolipin (B. subtilis) | cytosol | - | peg.288 | -
anteisoheptadecanoyl-cardiolipin synthase | 2 Dianteisoheptadecanoylphosphatidylglycerol ⇌ Glycerol + Anteisoheptadecanoylcardiolipin (B. subtilis) | cytosol | - | peg.288 | -
anteisopentadecanoyl-cardiolipin synthase | 2 Dianteisopentadecanoylphosphatidylglycerol ⇌ Glycerol + Anteisopentadecanoylcardiolipin (B. subtilis) | cytosol | - | peg.288 | -
isopentadecanoyl-cardiolipin synthase | 2 Diisopentadecanoylphosphatidylglycerol ⇌ Glycerol + Isopentadecanoylcardiolipin (B. subtilis) | cytosol | - | peg.288 | -
stearoyl-cardiolipin synthase | 2 Phosphatidylglycerol dioctadecanoyl ⇌ Glycerol + Stearoylcardiolipin (B. subtilis) | cytosol | - | peg.288 | -
isotetradecanoyl-cardiolipin synthase | 2 Diisotetradecanoylphosphatidylglycerol ⇌ Glycerol + Isotetradecanoylcardiolipin (B. subtilis) | cytosol | - | peg.288 | -
glycerol transport in/out via diffusion reversible | Glycerol [cytosol] ⇌ Glycerol [extracellular] | several | - | peg.1919 | -
myristoyl-cardiolipin synthase | 2 Phosphatidylglycerol ditetradecanoyl ⇌ Glycerol + Myristoylcardiolipin (B. subtilis) | cytosol | - | peg.288 | -
palmitoyl-cardiolipin synthase | 2 Phosphatidylglycerol dihexadecanoyl ⇌ Glycerol + Palmitoylcardiolipin (B. subtilis) | cytosol | - | peg.288 | -
Biomass | 40 H2O + 40 ATP + 3.68433e-06 NAD + 3.29153e-06 NADP + 3.19244e-06 CoA + 1.38581e-05 PPi + 3.11497e-06 FAD + 9.91473e-06 Pyridoxal phosphate + 6.11284e-06 S-Adenosyl-L-methionine + 7.0492e-06 AMP + 4.43459e-05 Mn2+ + 5.53067e-06 GDP + 3.75235e-05 Zn2+ + 4.69043e-06 GTP + 7.57461e-06 CMP + 2.54065e-05 Sulfate + 5.0813e-06 CTP + 5.76602e-06 TPP + 3.87147e-05 Cu2+ + 6.09756e-05 Ca2+ + 5.5057e-06 Tetrahydrofolate + 6.08236e-06 CDP + 6.96864e-05 Cl- + 2.71003e-05 Putrescine + 6.73764e-06 GMP + 4.13394e-05 Co2+ + 1.54466e-06 Calomide + 5.1784e-06 10-Formyltetrahydrofolate + 6.25391e-05 K+ + 6.48677e-06 Riboflavin + 0.000101626 Mg + 1.64799e-05 Spermidine + 5.33703e-06 5-Methyltetrahydrofolate + 6.76407e-05 Bactoprenyl diphosphate + 4.3554e-05 Fe2+ + 4.3554e-05 fe3 + 0.025 DNA + 0.05 mRNA + 0.5 Protein + 6.832e-06 ACP + 1.49844e-05 core oligosaccharide lipid A + 1.11557e-05 phosphatidylethanolamine dioctadecanoyl + 1.0725e-05 Phosphatidylglycerol dioctadecanoyl + 3.35954e-06 Ubiquinone-8 + 3.15338e-05 Peptidoglycan polymer (n subunits) + 1.15902e-05 Diisoheptadecanoylphosphatidylethanolamine + 1.15902e-05 Dianteisoheptadecanoylphosphatidylethanolamine + 1.11259e-05 Diisoheptadecanoylphosphatidylglycerol + 1.11259e-05 Dianteisoheptadecanoylphosphatidylglycerol + 5.69995e-06 Stearoylcardiolipin (B. subtilis) + 5.92698e-06 Isoheptadecanoylcardiolipin (B. subtilis) + 5.92698e-06 Anteisoheptadecanoylcardiolipin (B. subtilis) → 40 ADP + 40 Phosphate + 40 H+ + 1.54466e-06 Dimethylbenzimidazole + 1.54466e-06 Cobinamide + Biomass + 6.832e-06 apo-ACP + 3.15338e-05 Peptidoglycan polymer (n-1 subunits) | cytosol | - | BOF | -
[Acyl-carrier-protein] 4'-pantetheine-phosphohydrolase | H2O + ACP ⇌ Phosphopantetheine + apo-ACP | cytosol | 3.1.4.14 | GAP FILLING | -
Peptidoglycan subunit synthesis | Undecaprenyl-diphospho-N-acetylmuramoyl--N-acetylglucosamine-L-ala-D-glu-meso-2-6-diaminopimeloyl-D-ala-D-ala + Peptidoglycan polymer (n-1 subunits) ⇌ Bactoprenyl diphosphate + Peptidoglycan polymer (n subunits) | cytosol | - | peg.1059 or peg.3596 | -
isohexadecanoyl-CDPdiacylglycerol-serine O-phosphatidyltransferase | L-Serine + CDP-1,2-diisohexadecanoylglycerol → CMP + H+ + Diisohexadecanoylphosphatidylserine | cytosol | 2.7.8.8 | peg.2940 | -
isohexadecanoyl-phosphatidylserine decarboxylase | 2 H+ + Diisohexadecanoylphosphatidylserine ⇌ CO2 + Diisohexadecanoylphosphatidylethanolamine | cytosol | 4.1.1.65 | peg.2939 | -
isohexadecanoyl-glycerol-3-phosphate O-acyltransferase | Glycerol-3-phosphate + fa6coa → CoA + 1-isohexadecanoyl-sn-glycerol 3-phosphate | cytosol | 2.3.1.15 | peg.2785 and peg.828 | -
12-methyl-tridecanoyl-ACP:[acyl-carrier-protein] transferase | CoA + 12-methyl-tridecanoyl-ACP ⇌ fa1coa + ACP | cytosol | 2.3.1.0 | peg.2110 | -
isotetradecanoyl-glycerol-3-phosphate O-acyltransferase | Glycerol-3-phosphate + fa1coa → CoA + 1-isotetradecanoyl-sn-glycerol 3-phosphate | cytosol | 2.3.1.15 | peg.2785 and peg.828 | -
isotetradecanoyl-1-acylglycerol-3-phosphate O-acyltransferase | fa1coa + 1-isotetradecanoyl-sn-glycerol 3-phosphate → CoA + 1,2-diisotetradecanoyl-sn-glycerol 3-phosphate | cytosol | 2.3.1.51 | peg.1311 | -
isotetradecanoyl-phosphatidate cytidylyltransferase | CTP + 1,2-diisotetradecanoyl-sn-glycerol 3-phosphate ⇌ PPi + CDP-1,2-diisotetradecanoylglycerol | cytosol | 2.7.7.41 | peg.954 | -
isotetradecanoyl-CDPdiacylglycerol-serine O-phosphatidyltransferase | L-Serine + CDP-1,2-diisotetradecanoylglycerol → CMP + H+ + Diisotetradecanoylphosphatidylserine | cytosol | 2.7.8.8 | peg.2940 | -
isotetradecanoyl-phosphatidylserine decarboxylase | 2 H+ + Diisotetradecanoylphosphatidylserine ⇌ CO2 + Diisotetradecanoylphosphatidylethanolamine | cytosol | 4.1.1.65 | peg.2939 | -
isotetradecanoyl-CDPdiacylglycerol:sn-glycerol-3-phosphate 3-phosphatidyltransferase | Glycerol-3-phosphate + CDP-1,2-diisotetradecanoylglycerol ⇌ CMP + Diisotetradecanoylphosphatidylglycerophosphate | cytosol | 2.7.8.5 | peg.2280 | -
isotetradecanoyl-Phosphatidylglycerophosphate phosphohydrolase | H2O + Diisotetradecanoylphosphatidylglycerophosphate → Phosphate + H+ + Diisotetradecanoylphosphatidylglycerol | cytosol | 3.1.3.27 | peg.382 | -
tetradecanoyl-ACP:[acyl-carrier-protein] transferase | CoA + Myristoyl-ACP ⇌ Myristoyl-CoA + ACP | cytosol | 2.3.1.1 | peg.2110 | -
myristoyl-glycerol-3-phosphate O-acyltransferase | Glycerol-3-phosphate + Myristoyl-CoA → CoA + 1-tetradecanoyl-sn-glycerol 3-phosphate | cytosol | 2.3.1.15 | peg.2785 and peg.828 | -
1-tetradecanoyl-sn-glycerol 3-phosphate O-acyltransferase (n-C14:0) | Myristoyl-ACP + 1-tetradecanoyl-sn-glycerol 3-phosphate → ACP + 1,2-ditetradecanoyl-sn-glycerol 3-phosphate | cytosol | 2.3.1.51 | peg.1311 | -
hexadecanoyl-ACP:[acyl-carrier-protein] transferase | CoA + hexadecanoyl-acp ⇌ Palmitoyl-CoA + ACP | cytosol | 2.3.1.2 | peg.2110 | -
palmitoyl-glycerol-3-phosphate O-acyltransferase | Glycerol-3-phosphate + Palmitoyl-CoA → CoA + 1-hexadecanoyl-sn-glycerol 3-phosphate | cytosol | 2.3.1.15 | peg.2785 and peg.828 | -
palmitoyl-1-acylglycerol-3-phosphate O-acyltransferase | Palmitoyl-CoA + 1-hexadecanoyl-sn-glycerol 3-phosphate → CoA + 1,2-dihexadecanoyl-sn-glycerol 3-phosphate | cytosol | 2.3.1.51 | peg.1311 | -
CDP-diacylglycerol synthetase (n-C16:0) | CTP + 1,2-dihexadecanoyl-sn-glycerol 3-phosphate ⇌ PPi + CDP-1,2-dihexadecanoylglycerol | cytosol | 2.7.7.41 | peg.954 | -
Phosphatidylserine syntase (n-C16:0) | L-Serine + CDP-1,2-dihexadecanoylglycerol → CMP + H+ + phosphatidylserine dihexadecanoyl | cytosol | 2.7.8.8 | peg.2940 | -
Phosphatidylserine decarboxylase (n-C16:0) | 2 H+ + phosphatidylserine dihexadecanoyl ⇌ CO2 + phosphatidylethanolamine dihexadecanoyl | cytosol | 4.1.1.65 | peg.2939 | -
Phosphatidylglycerol synthase (n-C16:0) | Glycerol-3-phosphate + CDP-1,2-dihexadecanoylglycerol ⇌ CMP + Phosphatidylglycerophosphate dihexadecanoyl | cytosol | 2.7.8.5 | peg.2280 | -
phosphatidylglycerol phosphate phosphatase (n-C16:0) | H2O + Phosphatidylglycerophosphate dihexadecanoyl → Phosphate + H+ + Phosphatidylglycerol dihexadecanoyl | cytosol | 3.1.3.27 | peg.382 | -
1-hexadecanoyl-sn-glycerol 3-phosphate O-acyltransferase (n-C16:0) | Palmitoyl-ACP + 1-hexadecanoyl-sn-glycerol 3-phosphate → ACP + 1,2-dihexadecanoyl-sn-glycerol 3-phosphate | cytosol | 2.3.1.51 | peg.1311 | -
13-methyl-tetra-decanoyl-ACP:[acyl-carrier-protein] transferase | CoA + 13-methyl-tetra-decanoyl-ACP ⇌ fa3coa + ACP | cytosol | 2.3.1.0 | peg.2110 | -
isopentadecanoyl-1-acylglycerol-3-phosphate O-acyltransferase | fa3coa + 1-isopentadecanoyl-sn-glycerol 3-phosphate → CoA + 1,2-diisopentadecanoyl-sn-glycerol 3-phosphate | cytosol | 2.3.1.51 | peg.1311 | -
isopentadecanoyl-phosphatidate cytidylyltransferase | CTP + 1,2-diisopentadecanoyl-sn-glycerol 3-phosphate ⇌ PPi + CDP-1,2-diisopentadecanoylglycerol | cytosol | 2.7.7.41 | peg.954 | -
isopentadecanoyl-CDPdiacylglycerol:sn-glycerol-3-phosphate 3-phosphatidyltransferase | Glycerol-3-phosphate + CDP-1,2-diisopentadecanoylglycerol ⇌ CMP + Diisopentadecanoylphosphatidylglycerophosphate | cytosol | 2.7.8.5 | peg.2280 | -
isopentadecanoyl-Phosphatidylglycerophosphate phosphohydrolase | H2O + Diisopentadecanoylphosphatidylglycerophosphate → Phosphate + H+ + Diisopentadecanoylphosphatidylglycerol | cytosol | 3.1.3.27 | peg.382 | -
isopentadecanoyl-CDPdiacylglycerol-serine O-phosphatidyltransferase | L-Serine + CDP-1,2-diisopentadecanoylglycerol → CMP + H+ + Diisopentadecanoylphosphatidylserine | cytosol | 2.7.8.8 | peg.2940 | -
isopentadecanoyl-phosphatidylserine decarboxylase | 2 H+ + Diisopentadecanoylphosphatidylserine ⇌ CO2 + Diisopentadecanoylphosphatidylethanolamine | cytosol | 4.1.1.65 | peg.2939 | -
isopentadecanoyl-glycerol-3-phosphate O-acyltransferase | Glycerol-3-phosphate + fa3coa → CoA + 1-isopentadecanoyl-sn-glycerol 3-phosphate | cytosol | 2.3.1.15 | peg.2785 and peg.828 | -
14-methyl-hexa-decanoyl-ACP:[acyl-carrier-protein] transferase | CoA + 14-methyl-hexa-decanoyl-ACP ⇌ fa12coa + ACP | cytosol | 2.3.1.0 | peg.2110 | -
anteisoheptadecanoyl-1-acylglycerol-3-phosphate O-acyltransferase | fa12coa + 1-anteisoheptadecanoyl-sn-glycerol 3-phosphate → CoA + 1,2-dianteisoheptadecanoyl-sn-glycerol 3-phosphate | cytosol | 2.3.1.51 | peg.1311 | -
anteisoheptadecanoyl-phosphatidate cytidylyltransferase | CTP + 1,2-dianteisoheptadecanoyl-sn-glycerol 3-phosphate ⇌ PPi + CDP-1,2-dianteisoheptadecanoylglycerol | cytosol | 2.7.7.41 | peg.954 | -
anteisoheptadecanoyl-CDPdiacylglycerol-serine O-phosphatidyltransferase | L-Serine + CDP-1,2-dianteisoheptadecanoylglycerol → CMP + H+ + Dianteisoheptadecanoylphosphatidylserine | cytosol | 2.7.8.8 | peg.2940 | -
anteisoheptadecanoyl-phosphatidylserine decarboxylase | 2 H+ + Dianteisoheptadecanoylphosphatidylserine ⇌ CO2 + Dianteisoheptadecanoylphosphatidylethanolamine | cytosol | 4.1.1.65 | peg.2939 | -
anteisoheptadecanoyl-CDPdiacylglycerol:sn-glycerol-3-phosphate 3-phosphatidyltransferase | Glycerol-3-phosphate + CDP-1,2-dianteisoheptadecanoylglycerol ⇌ CMP + Dianteisoheptadecanoylphosphatidylglycerophosphate | cytosol | 2.7.8.5 | peg.2280 | -
anteisoheptadecanoyl-Phosphatidylglycerophosphate phosphohydrolase | H2O + Dianteisoheptadecanoylphosphatidylglycerophosphate → Phosphate + H+ + Dianteisoheptadecanoylphosphatidylglycerol | cytosol | 3.1.3.27 | peg.382 | -
anteisoheptadecanoyl-glycerol-3-phosphate O-acyltransferase | Glycerol-3-phosphate + fa12coa → CoA + 1-anteisoheptadecanoyl-sn-glycerol 3-phosphate | cytosol | 2.3.1.15 | peg.2785 and peg.828 | -
12-methyl-tetra-decanoyl-ACP:[acyl-carrier-protein] transferase | CoA + 12-methyl-tetra-decanoyl-ACP ⇌ fa4coa + ACP | cytosol | 2.3.1.0 | peg.2110 | -
anteisopentadecanoyl-glycerol-3-phosphate O-acyltransferase | Glycerol-3-phosphate + fa4coa → CoA + 1-anteisopentadecanoyl-sn-glycerol 3-phosphate | cytosol | 2.3.1.15 | peg.2785 and peg.828 | -
anteisopentadecanoyl-1-acylglycerol-3-phosphate O-acyltransferase | fa4coa + 1-anteisopentadecanoyl-sn-glycerol 3-phosphate → CoA + 1,2-dianteisopentadecanoyl-sn-glycerol 3-phosphate | cytosol | 2.3.1.51 | peg.1311 | -
anteisopentadecanoyl-phosphatidate cytidylyltransferase | CTP + 1,2-dianteisopentadecanoyl-sn-glycerol 3-phosphate ⇌ PPi + CDP-1,2-dianteisopentadecanoylglycerol | cytosol | 2.7.7.41 | peg.954 | -
anteisopentadecanoyl-CDPdiacylglycerol-serine O-phosphatidyltransferase | L-Serine + CDP-1,2-dianteisopentadecanoylglycerol → CMP + H+ + Dianteisopentadecanoylphosphatidylserine | cytosol | 2.7.8.8 | peg.2940 | -
anteisopentadecanoyl-phosphatidylserine decarboxylase | 2 H+ + Dianteisopentadecanoylphosphatidylserine ⇌ CO2 + Dianteisopentadecanoylphosphatidylethanolamine | cytosol | 4.1.1.65 | peg.2939 | -
anteisopentadecanoyl-CDPdiacylglycerol:sn-glycerol-3-phosphate 3-phosphatidyltransferase | Glycerol-3-phosphate + CDP-1,2-dianteisopentadecanoylglycerol ⇌ CMP + Dianteisopentadecanoylphosphatidylglycerophosphate | cytosol | 2.7.8.5 | peg.2280 | -
anteisopentadecanoyl-Phosphatidylglycerophosphate phosphohydrolase | H2O + Dianteisopentadecanoylphosphatidylglycerophosphate → Phosphate + H+ + Dianteisopentadecanoylphosphatidylglycerol | cytosol | 3.1.3.27 | peg.382 | -
15-methyl-hexa-decanoyl-ACP:[acyl-carrier-protein] transferase | CoA + 15-methyl-hexa-decanoyl-ACP ⇌ fa11coa + ACP | cytosol | 2.3.1.0 | peg.2110 | -
isoheptadecanoyl-glycerol-3-phosphate O-acyltransferase | Glycerol-3-phosphate + fa11coa → CoA + 1-isoheptadecanoyl-sn-glycerol 3-phosphate | cytosol | 2.3.1.15 | peg.2785 and peg.828 | -
stearyl-ACP:[acyl-carrier-protein] transferase | CoA + Octodecanoyl-ACP ⇌ strcoa + ACP | cytosol | 2.3.1.3 | peg.2110 | -
stearoyl-1-acylglycerol-3-phosphate O-acyltransferase | strcoa + 1-octadecanoyl-sn-glycerol 3-phosphate → CoA + 1,2-dioctadecanoyl-sn-glycerol 3-phosphate | cytosol | 2.3.1.51 | peg.1311 | -
CDP-diacylglycerol synthetase (n-C18:0) | CTP + 1,2-dioctadecanoyl-sn-glycerol 3-phosphate ⇌ PPi + CDP-1,2-dioctadecanoylglycerol | cytosol | 2.7.7.41 | peg.954 | -
Phosphatidylglycerol synthase (n-C18:0) | Glycerol-3-phosphate + CDP-1,2-dioctadecanoylglycerol ⇌ CMP + Phosphatidylglycerophosphate dioctadecanoyl | cytosol | 2.7.8.5 | peg.2280 | -
phosphatidylglycerol phosphate phosphatase (n-C18:0) | H2O + Phosphatidylglycerophosphate dioctadecanoyl → Phosphate + H+ + Phosphatidylglycerol dioctadecanoyl | cytosol | 3.1.3.27 | peg.382 | -
Phosphatidylserine syntase (n-C18:0) | L-Serine + CDP-1,2-dioctadecanoylglycerol → CMP + H+ + phosphatidylserine dioctadecanoyl | cytosol | 2.7.8.8 | peg.2940 | -
Phosphatidylserine decarboxylase (n-C18:0) | 2 H+ + phosphatidylserine dioctadecanoyl ⇌ CO2 + phosphatidylethanolamine dioctadecanoyl | cytosol | 4.1.1.65 | peg.2939 | -
stearoyl-glycerol-3-phosphate O-acyltransferase | Glycerol-3-phosphate + strcoa → CoA + 1-octadecanoyl-sn-glycerol 3-phosphate | cytosol | 2.3.1.15 | peg.2785 and peg.828 | -
1-octadecanoyl-sn-glycerol 3-phosphate O-acyltransferase (n-C18:0) | Octadecanoyl-ACP + 1-octadecanoyl-sn-glycerol 3-phosphate → ACP + 1,2-dioctadecanoyl-sn-glycerol 3-phosphate | cytosol | 2.3.1.51 | peg.1311 | -
CDP-diacylglycerol synthetase (n-C14:0) | CTP + 1,2-ditetradecanoyl-sn-glycerol 3-phosphate ⇌ PPi + CDP-1,2-ditetradecanoylglycerol | cytosol | 2.7.7.41 | peg.954 | -
Phosphatidylserine syntase (n-C14:0) | L-Serine + CDP-1,2-ditetradecanoylglycerol → CMP + H+ + phosphatidylserine ditetradecanoyl | cytosol | 2.7.8.8 | peg.2940 | -
Phosphatidylserine decarboxylase (n-C14:0) | 2 H+ + phosphatidylserine ditetradecanoyl ⇌ CO2 + phosphatidylethanolamine ditetradecanoyl | cytosol | 4.1.1.65 | peg.2939 | -
Phosphatidylglycerol synthase (n-C14:0) | Glycerol-3-phosphate + CDP-1,2-ditetradecanoylglycerol ⇌ CMP + Phosphatidylglycerophosphate ditetradecanoyl | cytosol | 2.7.8.5 | peg.2280 | -
phosphatidylglycerol phosphate phosphatase (n-C14:0) | H2O + Phosphatidylglycerophosphate ditetradecanoyl → Phosphate + H+ + Phosphatidylglycerol ditetradecanoyl | cytosol | 3.1.3.27 | peg.382 | -
myristoyl-1-acylglycerol-3-phosphate O-acyltransferase | Myristoyl-CoA + 1-tetradecanoyl-sn-glycerol 3-phosphate → CoA + 1,2-ditetradecanoyl-sn-glycerol 3-phosphate | cytosol | 2.3.1.51 | peg.1311 | -
5-methyl-3-oxo-hexanoyl-ACP:NADP+ oxidoreductase | NADPH + H+ + 5-methyl-3-oxo-hexanoyl-ACP ⇌ NADP + 5-methyl-3-hydroxy-hexanoyl-ACP | cytosol | 1.1.1.0 | peg.2787 | -
5-methyl-3-hydroxy-hexanoyl-ACP hydro-lyase | 5-methyl-3-hydroxy-hexanoyl-ACP ⇌ H2O + 5-methyl-trans-hex-2-enoyl-ACP | cytosol | 4.2.1.0 | peg.1747 | -
5-methyl-trans-hex-2-enoyl-ACP:NAD+ oxidoreductase (A-specific) | NADH + H+ + 5-methyl-trans-hex-2-enoyl-ACP → NAD + 5-methyl-hexanoyl-ACP | cytosol | 1.3.1.0 | peg.25 | -
5-methyl-hexanoyl-ACP:malonyl-[acyl-carrier-protein] C-acyltransferase (decarboxylating) | H+ + Malonyl-acyl-carrierprotein- + 5-methyl-hexanoyl-ACP → CO2 + ACP + 7-methyl-3-oxo-octanoyl-ACP | cytosol | 2.3.1.0 | peg.2786 and peg.2789 | -
7-methyl-3-oxo-octanoyl-ACP:NADP+ oxidoreductase | NADPH + H+ + 7-methyl-3-oxo-octanoyl-ACP ⇌ NADP + 7-methyl-3-hydroxy-octanoyl-ACP | cytosol | 1.1.1.0 | peg.2787 | -
7-methyl-3-hydroxy-octanoyl-ACP hydro-lyase | 7-methyl-3-hydroxy-octanoyl-ACP ⇌ H2O + 7-methyl-trans-oct-2-enoyl-ACP | cytosol | 4.2.1.0 | peg.1747 | -
7-methyl-trans-oct-2-enoyl-ACP:NAD+ oxidoreductase (A-specific) | NADH + H+ + 7-methyl-trans-oct-2-enoyl-ACP → NAD + 7-methyl-octanoyl-ACP | cytosol | 1.3.1.0 | peg.25 | -
7-methyl-octanoyl-ACP:malonyl-[acyl-carrier-protein] C-acyltransferase (decarboxylating) | H+ + Malonyl-acyl-carrierprotein- + 7-methyl-octanoyl-ACP → CO2 + ACP + 9-methyl-3-oxo-decanoyl-ACP | cytosol | 2.3.1.0 | peg.2786 and peg.2789 | -
9-methyl-3-oxo-decanoyl-ACP:NADP+ oxidoreductase | NADPH + H+ + 9-methyl-3-oxo-decanoyl-ACP ⇌ NADP + 9-methyl-3-hydroxy-decanoyl-ACP | cytosol | 1.1.1.0 | peg.2787 | -
9-methyl-3-hydroxy-decanoyl-ACP hydro-lyase | 9-methyl-3-hydroxy-decanoyl-ACP ⇌ H2O + 9-methyl-trans-dec-2-enoyl-ACP | cytosol | 4.2.1.0 | peg.1747 | -
9-methyl-trans-dec-2-enoyl-ACP:NAD+ oxidoreductase (A-specific) | NADH + H+ + 9-methyl-trans-dec-2-enoyl-ACP → NAD + 9-methyl-decanoyl-ACP | cytosol | 1.3.1.0 | peg.25 | -
9-methyl-decanoyl-ACP:malonyl-[acyl-carrier-protein] C-acyltransferase (decarboxylating) | H+ + Malonyl-acyl-carrierprotein- + 9-methyl-decanoyl-ACP → CO2 + ACP + 11-methyl-3-oxo-dodecanoyl-ACP | cytosol | 2.3.1.0 | peg.2786 and peg.2789 | -
11-methyl-3-oxo-dodecanoyl-ACP:NADP+ oxidoreductase | NADPH + H+ + 11-methyl-3-oxo-dodecanoyl-ACP ⇌ NADP + 11-methyl-3-hydroxy-dodecanoyl-ACP | cytosol | 1.1.1.0 | peg.2787 | -
11-methyl-3-hydroxy-dodecanoyl-ACP hydro-lyase | 11-methyl-3-hydroxy-dodecanoyl-ACP ⇌ H2O + 11-methyl-trans-dodec-2-enoyl-ACP | cytosol | 4.2.1.0 | peg.1747 | -
11-methyl-trans-dodec-2-enoyl-ACP:NAD+ oxidoreductase (A-specific) | NADH + H+ + 11-methyl-trans-dodec-2-enoyl-ACP → NAD + 11-methyl-dodecanoyl-ACP | cytosol | 1.3.1.0 | peg.25 | -
11-methyl-dodecanoyl-ACP:malonyl-[acyl-carrier-protein] C-acyltransferase (decarboxylating) | H+ + Malonyl-acyl-carrierprotein- + 11-methyl-dodecanoyl-ACP → CO2 + ACP + 13-methyl-3-oxo-tetra-decanoyl-ACP | cytosol | 2.3.1.0 | peg.2786 and peg.2789 | -
13-methyl-3-oxo-tetra-decanoyl-ACP:NADP+ oxidoreductase | NADPH + H+ + 13-methyl-3-oxo-tetra-decanoyl-ACP ⇌ NADP + 13-methyl-3-hydroxy-tetra-decanoyl-ACP | cytosol | 1.1.1.0 | peg.2787 | -
13-methyl-3-hydroxy-tetra-decanoyl-ACP hydro-lyase | 13-methyl-3-hydroxy-tetra-decanoyl-ACP ⇌ H2O + 13-methyl-trans-tetra-dec-2-enoyl-ACP | cytosol | 4.2.1.0 | peg.1747 | -
13-methyl-trans-tetra-dec-2-enoyl-ACP:NAD+ oxidoreductase (A-specific) | NADH + H+ + 13-methyl-trans-tetra-dec-2-enoyl-ACP → NAD + 13-methyl-tetra-decanoyl-ACP | cytosol | 1.3.1.0 | peg.25 | -
13-methyl-tetra-decanoyl-ACP:malonyl-[acyl-carrier-protein] C-acyltransferase (decarboxylating) | H+ + Malonyl-acyl-carrierprotein- + 13-methyl-tetra-decanoyl-ACP → CO2 + ACP + 15-methyl-3-oxo-hexa-decanoyl-ACP | cytosol | 2.3.1.0 | peg.2786 and peg.2789 | -
15-methyl-3-oxo-hexa-decanoyl-ACP:NADP+ oxidoreductase | NADPH + H+ + 15-methyl-3-oxo-hexa-decanoyl-ACP ⇌ NADP + 15-methyl-3-hydroxy-hexa-decanoyl-ACP | cytosol | 1.1.1.0 | peg.2787 | -
15-methyl-3-hydroxy-hexa-decanoyl-ACP hydro-lyase | 15-methyl-3-hydroxy-hexa-decanoyl-ACP ⇌ H2O + 15-methyl-trans-hexa-dec-2-enoyl-ACP | cytosol | 4.2.1.0 | peg.1747 | -
15-methyl-trans-hexa-dec-2-enoyl-ACP:NAD+ oxidoreductase (A-specific) | NADH + H+ + 15-methyl-trans-hexa-dec-2-enoyl-ACP → NAD + 15-methyl-hexa-decanoyl-ACP | cytosol | 1.3.1.0 | peg.25 | -
4-methyl-3-oxo-hexanoyl-ACP:NADP+ oxidoreductase | NADPH + H+ + 4-methyl-3-oxo-hexanoyl-ACP ⇌ NADP + 4-methyl-3-hydroxy-hexanoyl-ACP | cytosol | 1.1.1.0 | peg.2787 | -
4-methyl-3-hydroxy-hexanoyl-ACP hydro-lyase | 4-methyl-3-hydroxy-hexanoyl-ACP ⇌ H2O + 4-methyl-trans-hex-2-enoyl-ACP | cytosol | 4.2.1.0 | peg.1747 | -
4-methyl-trans-hex-2-enoyl-ACP:NAD+ oxidoreductase (A-specific) | NADH + H+ + 4-methyl-trans-hex-2-enoyl-ACP → NAD + 4-methyl-hexanoyl-ACP | cytosol | 1.3.1.0 | peg.25 | -
4-methyl-hexanoyl-ACP:malonyl-[acyl-carrier-protein] C-acyltransferase (decarboxylating) | H+ + Malonyl-acyl-carrierprotein- + 4-methyl-hexanoyl-ACP → CO2 + ACP + 6-methyl-3-oxo-octanoyl-ACP | cytosol | 2.3.1.0 | peg.2786 and peg.2789 | -
6-methyl-3-oxo-octanoyl-ACP:NADP+ oxidoreductase | NADPH + H+ + 6-methyl-3-oxo-octanoyl-ACP ⇌ NADP + 6-methyl-3-hydroxy-octanoyl-ACP | cytosol | 1.1.1.0 | peg.2787 | -
6-methyl-3-hydroxy-octanoyl-ACP hydro-lyase | 6-methyl-3-hydroxy-octanoyl-ACP ⇌ H2O + 6-methyl-trans-oct-2-enoyl-ACP | cytosol | 4.2.1.0 | peg.1747 | -
6-methyl-trans-oct-2-enoyl-ACP:NAD+ oxidoreductase (A-specific) | NADH + H+ + 6-methyl-trans-oct-2-enoyl-ACP → NAD + 6-methyl-octanoyl-ACP | cytosol | 1.3.1.0 | peg.25 | -
6-methyl-octanoyl-ACP:malonyl-[acyl-carrier-protein] C-acyltransferase (decarboxylating) | H+ + Malonyl-acyl-carrierprotein- + 6-methyl-octanoyl-ACP → CO2 + ACP + 8-methyl-3-oxo-decanoyl-ACP | cytosol | 2.3.1.0 | peg.2786 and peg.2789 | -
8-methyl-3-oxo-decanoyl-ACP:NADP+ oxidoreductase | NADPH + H+ + 8-methyl-3-oxo-decanoyl-ACP ⇌ NADP + 8-methyl-3-hydroxy-decanoyl-ACP | cytosol | 1.1.1.0 | peg.2787 | -
8-methyl-3-hydroxy-decanoyl-ACP hydro-lyase | 8-methyl-3-hydroxy-decanoyl-ACP ⇌ H2O + 8-methyl-trans-dec-2-enoyl-ACP | cytosol | 4.2.1.0 | peg.1747 | -
8-methyl-trans-dec-2-enoyl-ACP:NAD+ oxidoreductase (A-specific) | NADH + H+ + 8-methyl-trans-dec-2-enoyl-ACP → NAD + 8-methyl-decanoyl-ACP | cytosol | 1.3.1.0 | peg.25 | -
8-methyl-decanoyl-ACP:malonyl-[acyl-carrier-protein] C-acyltransferase (decarboxylating) | H+ + Malonyl-acyl-carrierprotein- + 8-methyl-decanoyl-ACP → CO2 + ACP + 10-methyl-3-oxo-dodecanoyl-ACP | cytosol | 2.3.1.0 | peg.2786 and peg.2789 | -
10-methyl-3-oxo-dodecanoyl-ACP:NADP+ oxidoreductase | NADPH + H+ + 10-methyl-3-oxo-dodecanoyl-ACP ⇌ NADP + 10-methyl-3-hydroxy-dodecanoyl-ACP | cytosol | 1.1.1.0 | peg.2787 | -